M_xanthus_model_V3_hdca_ttdca (BondonMickael/M_xanthus-E_coli-Predation): Reactions with no subsystem (part 2 of 2)
Organism: an organism or community that the file does not name
164 reactions and 208 genes.

- 11-methyl-3-oxo-dodecanoyl-ACP + H+ + NADPH <=> 11-methyl-3-hydroxy-dodecanoyl-ACP + NADP in the cytosol. 11-methyl-3-oxo-dodecanoyl-ACP:NADP+ oxidoreductase (EC 1.1.1.0), encoded by MXAN_4770. MetaNetX MNXR134894.
- 11-methyl-3-hydroxy-dodecanoyl-ACP <=> 11-methyl-trans-dodec-2-enoyl-ACP + H2O in the cytosol. 11-methyl-3-hydroxy-dodecanoyl-ACP hydro-lyase (EC 4.2.1.0), encoded by MXAN_6393 and MXAN_4725 and MXAN_6397. MetaNetX MNXR134895.
- 11-methyl-trans-dodec-2-enoyl-ACP + H+ + NADH => 11-methyl-dodecanoyl-ACP + NAD in the cytosol. 11-methyl-trans-dodec-2-enoyl-ACP:NAD+ oxidoreductase (A-specific) (EC 1.3.1.0), encoded by MXAN_6034. MetaNetX MNXR134939.
- 15-methyl-3-oxo-hexa-decanoyl-ACP + H+ + NADPH <=> 15-methyl-3-hydroxy-hexa-decanoyl-ACP + NADP in the cytosol. 15-methyl-3-oxo-hexa-decanoyl-ACP:NADP+ oxidoreductase (EC 1.1.1.0), encoded by MXAN_4770. MetaNetX MNXR134902.
- 15-methyl-3-hydroxy-hexa-decanoyl-ACP <=> 15-methyl-trans-hexa-dec-2-enoyl-ACP + H2O in the cytosol. 15-methyl-3-hydroxy-hexa-decanoyl-ACP hydro-lyase (EC 4.2.1.0), encoded by MXAN_6393 and MXAN_4725 and MXAN_6397. MetaNetX MNXR134903.
- 1,2-Diisoheptadecanoyl-sn-glycerol + ATP <=> 1,2-diisoheptadecanoyl-sn-glycerol 3-phosphate + ADP in the cytosol. isoheptadecanoyl-Diacylglycerol kinase (EC 2.7.1.107), encoded by MXAN_2813. MetaNetX MNXR136249.
- 1,2-diisoheptadecanoyl-sn-glycerol 3-phosphate + CTP => CDP-1,2-diisoheptadecanoylglycerol + PPi in the cytosol. isoheptadecanoyl-phosphatidate cytidylyltransferase (EC 2.7.7.41), encoded by MXAN_2556. MetaNetX MNXR136216.
- CDP-1,2-diisoheptadecanoylglycerol + L-Serine <=> Diisoheptadecanoylphosphatidylserine + CMP + 2 H+ in the cytosol. isoheptadecanoyl-CDPdiacylglycerol-serine O-phosphatidyltransferase (EC 2.7.8.8), encoded by MXAN_1437 and MXAN_2907. MetaNetX MNXR136222.
- Diisoheptadecanoylphosphatidylserine + 2 H+ => Diisoheptadecanoylphosphatidylethanolamine + CO2 in the cytosol. isoheptadecanoyl-phosphatidylserine decarboxylase (EC 4.1.1.65), encoded by MXAN_3724. MetaNetX MNXR136228.
- CDP-1,2-diisoheptadecanoylglycerol + Glycerol-3-phosphate <=> Diisoheptadecanoylphosphatidylglycerophosphate + CMP in the cytosol. isoheptadecanoyl-CDPdiacylglycerol:sn-glycerol-3-phosphate 3-phosphatidyltransferase (EC 2.7.8.5), encoded by MXAN_4626. MetaNetX MNXR136255.
- 1,2-dianteisoheptadecanoyl-sn-glycerol 3-phosphate + CTP => CDP-1,2-dianteisoheptadecanoylglycerol + PPi in the cytosol. anteisoheptadecanoyl-phosphatidate cytidylyltransferase (EC 2.7.7.41), encoded by MXAN_2556. MetaNetX MNXR136217.
- CDP-1,2-dianteisoheptadecanoylglycerol + L-Serine <=> Dianteisoheptadecanoylphosphatidylserine + CMP + 2 H+ in the cytosol. anteisoheptadecanoyl-CDPdiacylglycerol-serine O-phosphatidyltransferase (EC 2.7.8.8), encoded by MXAN_1437 and MXAN_2907. MetaNetX MNXR136223.
- Dianteisoheptadecanoylphosphatidylserine + 2 H+ => Dianteisoheptadecanoylphosphatidylethanolamine + CO2 in the cytosol. anteisoheptadecanoyl-phosphatidylserine decarboxylase (EC 4.1.1.65), encoded by MXAN_3724. MetaNetX MNXR136229.
- CDP-1,2-dianteisoheptadecanoylglycerol + Glycerol-3-phosphate <=> Dianteisoheptadecanoylphosphatidylglycerophosphate + CMP in the cytosol. anteisoheptadecanoyl-CDPdiacylglycerol:sn-glycerol-3-phosphate 3-phosphatidyltransferase (EC 2.7.8.5), encoded by MXAN_4626. MetaNetX MNXR136256.
- H+ + hexadecanoyl-acp + Malonyl-acyl-carrierprotein- => 3-Oxooctodecanoyl-ACP + ACP + CO2 in the cytosol. 3-Oxooctodecanoyl-ACP:malonyl-[acyl-carrier-protein] C-acyltransferase (decarboxylating) (EC 2.3.1.0), encoded by (MXAN_6401 and MXAN_4768 and MXAN_6395 and MXAN_5868 and MXAN_6400 and MXAN_2476 and MXAN_6396) or (MXAN_1814 and MXAN_2097). MetaNetX MNXR134955.
- 3-Oxooctodecanoyl-ACP + H+ + NADPH <=> 3-Hydroxyoctodecanoyl-ACP + NADP in the cytosol. 3-Hydroxyoctodecanoyl-ACP:NADP+ oxidoreductase (EC 1.1.1.0), encoded by MXAN_4770 or MXAN_4770. MetaNetX MNXR134956.
- 3-Hydroxyoctodecanoyl-ACP <=> H2O + trans-Octodec-2-enoyl-ACP in the cytosol. trans-Octodec-2-enoyl-ACP hydro-lyase (EC 4.2.1.0), encoded by MXAN_6393 and MXAN_4725 and MXAN_6397. MetaNetX MNXR134957.
- Isopentadecanoyllipoteichoic acid (n=24), linked, unsubstituted + 24 UDP-N-acetylglucosamine <=> Isopentadecanoyllipoteichoic acid (n=24), linked, N-acetyl-D-glucosamine + 24 H+ + 24 UDP in the cytosol. isopentadecanoyl-lipoteichoic acid synthesis (n=24), linked, N-acetylglucosamine substituted (EC 2.7.8.-), encoded by MXAN_2319 or MXAN_1043. MetaNetX MNXR136309.
- fa6coa + Glycerol-3-phosphate <=> 1-isohexadecanoyl-sn-glycerol 3-phosphate + CoA in the cytosol. isohexadecanoyl-glycerol-3-phosphate O-acyltransferase (EC 2.3.1.15), encoded by MXAN_3288. MetaNetX MNXR136207.
- 1,2-Dianteisopentadecanoyl-sn-glycerol + ATP <=> 1,2-dianteisopentadecanoyl-sn-glycerol 3-phosphate + ADP in the cytosol. anteisopentadecanoyl-Diacylglycerol kinase (EC 2.7.1.107), encoded by MXAN_2813. MetaNetX MNXR136253.
- 1,2-dianteisopentadecanoyl-sn-glycerol 3-phosphate + CTP => CDP-1,2-dianteisopentadecanoylglycerol + PPi in the cytosol. anteisopentadecanoyl-phosphatidate cytidylyltransferase (EC 2.7.7.41), encoded by MXAN_2556. MetaNetX MNXR136220.
- CDP-1,2-dianteisopentadecanoylglycerol + L-Serine <=> Dianteisopentadecanoylphosphatidylserine + CMP + 2 H+ in the cytosol. anteisopentadecanoyl-CDPdiacylglycerol-serine O-phosphatidyltransferase (EC 2.7.8.8), encoded by MXAN_1437 and MXAN_2907. MetaNetX MNXR136226.
- Dianteisopentadecanoylphosphatidylserine + 2 H+ => Dianteisopentadecanoylphosphatidylethanolamine + CO2 in the cytosol. anteisopentadecanoyl-phosphatidylserine decarboxylase (EC 4.1.1.65), encoded by MXAN_3724. MetaNetX MNXR136232.
- CDP-1,2-dianteisopentadecanoylglycerol + Glycerol-3-phosphate <=> Dianteisopentadecanoylphosphatidylglycerophosphate + CMP in the cytosol. anteisopentadecanoyl-CDPdiacylglycerol:sn-glycerol-3-phosphate 3-phosphatidyltransferase (EC 2.7.8.5), encoded by MXAN_4626. MetaNetX MNXR136259.
- 9-methyl-3-oxo-decanoyl-ACP + H+ + NADPH <=> 9-methyl-3-hydroxy-decanoyl-ACP + NADP in the cytosol. 9-methyl-3-oxo-decanoyl-ACP:NADP+ oxidoreductase (EC 1.1.1.0), encoded by MXAN_4770. MetaNetX MNXR134890.
- 0.516638 dATP + 0.516638 dCTP + 0.516638 dGTP + 0.516638 TTP => Biomass + DNA + 2.06655 PPi in the cytosol. DNA synthesis, encoded by MXAN_1071 and MXAN_3841 and MXAN_0236 and MXAN_3840 and MXAN_0001 and MXAN_2801 and MXAN_1434 and MXAN_3550 and MXAN_7354 and MXAN_1876 and MXAN_5971 and MXAN_6922 and MXAN_4873 and MXAN_2800 and MXAN_5203 and MXAN_4901 and MXAN_3002 and MXAN_0264 and MXAN_1933 and MXAN_1620 and MXAN_5580 and MXAN_3982 and MXAN_5844 and MXAN_1428 and MXAN_4591 and MXAN_0766 and MXAN_1420. MetaNetX MNXR142134.
- ATP + CoA + fa1 + H+ => AMP + fa1coa + PPi in the cytosol. FACOAL140(ISO) (EC 6.2.1.3), encoded by MXAN_6374 and MXAN_3518 and MXAN_2536 and MXAN_1573 and MXAN_0225 and MXAN_7148 and MXAN_1528 and MXAN_0216 and MXAN_2959. MetaNetX MNXR134815.
- fa1coa + Glycerol-3-phosphate => 1-isotetradecanoyl-sn-glycerol 3-phosphate + CoA in the cytosol. isotetradecanoyl-glycerol-3-phosphate O-acyltransferase (EC 2.3.1.15), encoded by MXAN_3288. MetaNetX MNXR136204.
- Isotetradecanoyllipoteichoic acid (n=24), linked, unsubstituted + 24 UDP-glucose <=> Isotetradecanoyllipoteichoic acid (n=24), linked, glucose substituted + 24 H+ + 24 UDP in the cytosol. isotetradecanoyl-lipoteichoic acid synthesis (n=24), linked, glucose substituted (EC 2.4.1.52), encoded by MXAN_1030. MetaNetX MNXR136299.
- H2O + alpha-Methyl-D-glucoside <=> D-Glucose + Methanol in the cytosol. beta-glucosidase (methyl-alpha-D-glucoside) (EC 3.2.1.21), encoded by MXAN_6555. MetaNetX MNXR96247.
- H2O + beta-Methylglucoside <=> D-Glucose + Methanol in the cytosol. beta-glucosidase (EC 3.2.1.21), encoded by MXAN_6555. MetaNetX MNXR96248.
- 9-methyl-trans-dec-2-enoyl-ACP + H+ + NADH => 9-methyl-decanoyl-ACP + NAD in the cytosol. 9-methyl-trans-dec-2-enoyl-ACP:NAD+ oxidoreductase (A-specific) (EC 1.3.1.0), encoded by MXAN_6034. MetaNetX MNXR134938.
- O2 + L-Phenylalanine + Tetrahydrobiopterin => 4a-Hydroxytetrahydrobiopterin + L-Tyrosine in the cytosol. L-phenylalanine,tetrahydrobiopterin:oxygen oxidoreductase(4-hydroxylating) [c] (EC 1.14.16.1), encoded by MXAN_5127. Rhea 20276; KEGG R07211; MetaNetX MNXR139508.
- 4a-Hydroxytetrahydrobiopterin <=> Dihydrobiopterin + H2O in the cytosol. 4a-hydroxytetrahydrobiopterin hydro-lyase (EC 4.2.1.96), encoded by MXAN_6773. Rhea 11923; KEGG R04734; MetaNetX MNXR122085.
- 4-methyl-trans-pent-2-enoyl-ACP + H+ + NADH => 4-methyl-pentanoyl-ACP + NAD in the cytosol. 4-methyl-trans-pent-2-enoyl-ACP:NAD+ oxidoreductase (A-specific) (EC 1.3.1.0), encoded by MXAN_6034. MetaNetX MNXR134942.
- 12-methyl-trans-tridec-2-enoyl-ACP + H+ + NADH => 12-methyl-tridecanoyl-ACP + NAD in the cytosol. 12-methyl-trans-tridec-2-enoyl-ACP:NAD+ oxidoreductase (A-specific) (EC 1.3.1.0), encoded by MXAN_6034. MetaNetX MNXR134946.
- Peptide-L-methionine + H2O + trdox <=> Peptide-L-methionine (R)-S-oxide + trdrd in the cytosol. peptide-methionine:thioredoxin-disulfide S-oxidoreductase (EC 1.8.4.12), encoded by MXAN_6864 and MXAN_2350. KEGG R07607; MetaNetX MNXR111211.
- Glycerol-3-phosphate + Palmitoyl-CoA => 1-hexadecanoyl-sn-glycerol 3-phosphate + CoA in the cytosol. glycerol-3-phosphate: acyl-coa acyltransferase (16:0) [c] (EC 2.3.1.15), encoded by MXAN_3288. MetaNetX MNXR99858.
- ATP + CoA + fa11 + H+ => AMP + fa11coa + PPi in the cytosol. FACOAL170(ISO) (EC 6.2.1.3), encoded by MXAN_6374 and MXAN_3518 and MXAN_2536 and MXAN_1573 and MXAN_0225 and MXAN_7148 and MXAN_1528 and MXAN_0216 and MXAN_2959. MetaNetX MNXR134820.
- fa11coa + Glycerol-3-phosphate => 1-isoheptadecanoyl-sn-glycerol 3-phosphate + CoA in the cytosol. isoheptadecanoyl-glycerol-3-phosphate O-acyltransferase (EC 2.3.1.15), encoded by MXAN_3288. MetaNetX MNXR136202.
- Isohexadecanoyllipoteichoic acid (n=24), linked, unsubstituted + 24 UDP-glucose <=> Isohexadecanoyllipoteichoic acid (n=24), linked, glucose substituted + 24 H+ + 24 UDP in the cytosol. isohexadecanoyl-lipoteichoic acid synthesis (n=24), linked, glucose substituted (EC 2.4.1.52), encoded by MXAN_1030. MetaNetX MNXR136302.
- Stearoyllipoteichoic acid (n=24), linked, unsubstituted + 24 UDP-N-acetylglucosamine <=> Stearoyllipoteichoic acid (n=24), linked, N-acetyl-D-glucosamine + 24 H+ + 24 UDP in the cytosol. stearoyl-lipoteichoic acid synthesis (n=24), linked, N-acetylglucosamine substituted (EC 2.7.8.-), encoded by MXAN_2319 or MXAN_1043. MetaNetX MNXR136305.
- ATP + CoA + fa3 + H+ => AMP + fa3coa + PPi in the cytosol. FACOAL150(ISO) (EC 6.2.1.3), encoded by MXAN_6374 and MXAN_3518 and MXAN_2536 and MXAN_1573 and MXAN_0225 and MXAN_7148 and MXAN_1528 and MXAN_0216 and MXAN_2959. MetaNetX MNXR134817.
- fa3coa + Glycerol-3-phosphate => 1-isopentadecanoyl-sn-glycerol 3-phosphate + CoA in the cytosol. isopentadecanoyl-glycerol-3-phosphate O-acyltransferase (EC 2.3.1.15), encoded by MXAN_3288. MetaNetX MNXR136205.
- Isohexadecanoyllipoteichoic acid (n=24), linked, unsubstituted + 24 UDP-N-acetylglucosamine <=> Isohexadecanoyllipoteichoic acid (n=24), linked, N-acetyl-D-glucosamine + 24 H+ + 24 UDP in the cytosol. isohexadecanoyl-lipoteichoic acid synthesis (n=24), linked, N-acetylglucosamine substituted (EC 2.7.8.-), encoded by MXAN_2319 or MXAN_1043. MetaNetX MNXR136311.
- 8-methyl-trans-non-2-enoyl-ACP + H+ + NADH => 8-methyl-nonanoyl-ACP + NAD in the cytosol. 8-methyl-trans-non-2-enoyl-ACP:NAD+ oxidoreductase (A-specific) (EC 1.3.1.0), encoded by MXAN_6034. MetaNetX MNXR134944.
- Glycogen + Phosphate <=> Glucose-1-phosphate + glycogen(n-1) in the cytosol. 1,4-alpha-glucan-branching enzyme [c], encoded by MXAN_5831. MetaNetX MNXR135018.
- 0.524496 ATP + 0.400378 CTP + 0.644609 GTP + 0.524496 H+ + 0.432409 UTP => Biomass + mRNA + 2.00189 PPi in the cytosol. mRNA synthesis, encoded by MXAN_3499 and MXAN_3326 and MXAN_3078 and MXAN_5204 and MXAN_3077 and MXAN_3762 and MXAN_2066 and MXAN_4584 and MXAN_7511. MetaNetX MNXR134851.
- H+ + NADH + (2E)-Dodecenoyl-CoA => Lauroyl-CoA + NAD in the cytosol. acyl-CoA dehydrogenase (dodecanoyl-CoA), encoded by MXAN_3795 and MXAN_5921 and MXAN_3797. MetaNetX MNXR95313.
- 8-methyl-3-oxo-decanoyl-ACP + H+ + NADPH <=> 8-methyl-3-hydroxy-decanoyl-ACP + NADP in the cytosol. 8-methyl-3-oxo-decanoyl-ACP:NADP+ oxidoreductase (EC 1.1.1.0), encoded by MXAN_4770. MetaNetX MNXR134865.
- 4-methyl-3-oxo-hexanoyl-ACP + H+ + NADPH <=> 4-methyl-3-hydroxy-hexanoyl-ACP + NADP in the cytosol. 4-methyl-3-oxo-hexanoyl-ACP:NADP+ oxidoreductase (EC 1.1.1.0), encoded by MXAN_4770. MetaNetX MNXR134857.
- 4-methyl-3-hydroxy-hexanoyl-ACP <=> 4-methyl-trans-hex-2-enoyl-ACP + H2O in the cytosol. 4-methyl-3-hydroxy-hexanoyl-ACP hydro-lyase (EC 4.2.1.0), encoded by MXAN_6393 and MXAN_4725 and MXAN_6397. MetaNetX MNXR134858.
- 4-methyl-trans-hex-2-enoyl-ACP + H+ + NADH => 4-methyl-hexanoyl-ACP + NAD in the cytosol. 4-methyl-trans-hex-2-enoyl-ACP:NAD+ oxidoreductase (A-specific) (EC 1.3.1.0), encoded by MXAN_6034. MetaNetX MNXR134930.
- Stearoyllipoteichoic acid (n=24), linked, unsubstituted + 24 UDP-glucose <=> Stearoyllipoteichoic acid (n=24), linked, glucose substituted + 24 H+ + 24 UDP in the cytosol. stearoyl-lipoteichoic acid synthesis (n=24), linked, glucose substituted (EC 2.4.1.52), encoded by MXAN_1030. MetaNetX MNXR136296.
- Myristoyllipoteichoic acid (n=24), linked, unsubstituted + 24 UDP-N-acetylglucosamine <=> Myristoyllipoteichoic acid (n=24), linked, N-acetyl-D-glucosamine + 24 H+ + 24 UDP in the cytosol. myristoyl-lipoteichoic acid synthesis (n=24), linked, N-acetylglucosamine substituted (EC 2.7.8.-), encoded by MXAN_2319 or MXAN_1043. MetaNetX MNXR136304.
- Protein dithiol + NADP <=> Protein disulfide + H+ + NADPH in the cytosol. protein-dithiol:NADP+ oxidoreductase [c] (EC 1.8.1.8), encoded by MXAN_0289 and MXAN_4999. Rhea 18756; KEGG R03914; MetaNetX MNXR108523.
- Cystathionine + H2O => Homocysteine + NH3 + Pyruvate in the cytosol. Cystathionine L-homocysteine-lyase (deaminating) (EC 4.4.1.8), encoded by MXAN_0969. Rhea 13966; KEGG R01285; MetaNetX MNXR132627.
- Pyruvate + UTP => H+ + Phosphoenolpyruvate + UDP in the cytosol. UTP:pyruvate 2-O-phosphotransferase [c] (EC 2.7.1.40), encoded by MXAN_3514 and MXAN_6299. Rhea 56951; KEGG R00659; MetaNetX MNXR103372.
- CTP + Pyruvate => CDP + H+ + Phosphoenolpyruvate in the cytosol. CTP:pyruvate 2-O-phosphotransferase [c] (EC 2.7.1.40), encoded by MXAN_3514 and MXAN_6299. Rhea 56955; KEGG R00572; MetaNetX MNXR103373.
- 1,2-Diisotetradecanoyl-sn-glycerol + ATP <=> 1,2-diisotetradecanoyl-sn-glycerol 3-phosphate + ADP in the cytosol. isotetradecanoyl-Diacylglycerol kinase (EC 2.7.1.107), encoded by MXAN_2813. MetaNetX MNXR136251.
- 1,2-diisotetradecanoyl-sn-glycerol 3-phosphate + CTP => CDP-1,2-diisotetradecanoylglycerol + PPi in the cytosol. isotetradecanoyl-phosphatidate cytidylyltransferase (EC 2.7.7.41), encoded by MXAN_2556. MetaNetX MNXR136218.
- CDP-1,2-diisotetradecanoylglycerol + L-Serine <=> Diisotetradecanoylphosphatidylserine + CMP + 2 H+ in the cytosol. isotetradecanoyl-CDPdiacylglycerol-serine O-phosphatidyltransferase (EC 2.7.8.8), encoded by MXAN_1437 and MXAN_2907. MetaNetX MNXR136224.
- Diisotetradecanoylphosphatidylserine + 2 H+ => Diisotetradecanoylphosphatidylethanolamine + CO2 in the cytosol. isotetradecanoyl-phosphatidylserine decarboxylase (EC 4.1.1.65), encoded by MXAN_3724. MetaNetX MNXR136230.
- CDP-1,2-diisotetradecanoylglycerol + Glycerol-3-phosphate <=> Diisotetradecanoylphosphatidylglycerophosphate + CMP in the cytosol. isotetradecanoyl-CDPdiacylglycerol:sn-glycerol-3-phosphate 3-phosphatidyltransferase (EC 2.7.8.5), encoded by MXAN_4626. MetaNetX MNXR136257.
- 10-methyl-3-oxo-dodecanoyl-ACP + H+ + NADPH <=> 10-methyl-3-hydroxy-dodecanoyl-ACP + NADP in the cytosol. 10-methyl-3-oxo-dodecanoyl-ACP:NADP+ oxidoreductase (EC 1.1.1.0), encoded by MXAN_4770. MetaNetX MNXR134869.
- 10-methyl-3-hydroxy-dodecanoyl-ACP <=> 10-methyl-trans-dodec-2-enoyl-ACP + H2O in the cytosol. 10-methyl-3-hydroxy-dodecanoyl-ACP hydro-lyase (EC 4.2.1.0), encoded by MXAN_6393 and MXAN_4725 and MXAN_6397. MetaNetX MNXR134870.
- 10-methyl-trans-dodec-2-enoyl-ACP + H+ + NADH => 10-methyl-dodecanoyl-ACP + NAD in the cytosol. 10-methyl-trans-dodec-2-enoyl-ACP:NAD+ oxidoreductase (A-specific) (EC 1.3.1.0), encoded by MXAN_6034. MetaNetX MNXR134933.
- Isotetradecanoyllipoteichoic acid (n=24), linked, unsubstituted + 24 UDP-N-acetylglucosamine <=> Isotetradecanoyllipoteichoic acid (n=24), linked, N-acetyl-D-glucosamine + 24 H+ + 24 UDP in the cytosol. isotetradecanoyl-lipoteichoic acid synthesis (n=24), linked, N-acetylglucosamine substituted (EC 2.7.8.-), encoded by MXAN_2319 or MXAN_1043. MetaNetX MNXR136308.
- NAD + 4-(Phosphonooxy)-threonine => 3-Amino-2-oxopropyl phosphate + CO2 + NADH in the cytosol. 4-(phosphonooxy)threonine:NAD oxidoreductase (EC 1.1.1.262), encoded by MXAN_0467. Rhea 32278; KEGG R05837; MetaNetX MNXR109874.
- 2 Oxidizedferredoxin + NADPH => 2 Reducedferredoxin + H+ + NADP in the cytosol. Ferredoxin:NADP+ oxidoreductase (EC 1.18.1.2), encoded by MXAN_5449. Rhea 20128; KEGG R01195; MetaNetX MNXR99609.
- L-Proline + Ubiquinone-8 => 1-Pyrroline-5-carboxylate + H+ + Ubiquinol-8 in the cytosol. proline oxidase (EC 1.5.1.2), encoded by MXAN_7405. MetaNetX MNXR137689.
- Reduced coenzyme F420 + NADP <=> Coenzyme F420 + H+ + NADPH in the cytosol. reduced coenzyme F420:NADP+ oxidoreductase (EC 1.5.1.40), encoded by MXAN_2180 and MXAN_2154. KEGG R09749; MetaNetX MNXR113158.
- H+ + Isopentenyldiphosphate + trans,trans,cis-Geranylgeranyl diphosphate => ditrans,dicis-Pentaprenyl diphosphate + PPi in the cytosol. trans,trans,cis-geranylgeranyl-diphosphate:isopentenyl-diphosphategeranylgeranylcistransferase (EC 2.5.1.-, 2.5.1.31), encoded by MXAN_2555. KEGG R08748; MetaNetX MNXR112247.
- ditrans,dicis-Pentaprenyl diphosphate + Isopentenyldiphosphate => ditrans,tricis-Hexaprenyl diphosphate + H+ + PPi in the cytosol. ditrans,dicis-pentaprenyl-diphosphate:isopentenyl-diphosphatepentaprenylcistransferase (EC 2.5.1.-, 2.5.1.31), encoded by MXAN_2555. KEGG R08749; MetaNetX MNXR112248.
- ditrans,tricis-Hexaprenyl diphosphate + Isopentenyldiphosphate => ditrans,tetracis-Heptaprenyl diphosphate + H+ + PPi in the cytosol. ditrans,tricis-hexaprenyl-diphosphate:isopentenyl-diphosphatehexaprenylcistransferase (EC 2.5.1.-, 2.5.1.31), encoded by MXAN_2555. KEGG R08750; MetaNetX MNXR112249.
- ditrans,tetracis-Heptaprenyl diphosphate + Isopentenyldiphosphate => ditrans,pentacis-Octaprenyl diphosphate + H+ + PPi in the cytosol. ditrans,tetracis-heptaprenyl-diphosphate:isopentenyl-diphosphateheptaprenylcistransferase (EC 2.5.1.-, 2.5.1.31), encoded by MXAN_2555. KEGG R08751; MetaNetX MNXR112250.
- ditrans,pentacis-Octaprenyl diphosphate + Isopentenyldiphosphate => ditrans,hexacis-Nonaprenyl diphosphate + H+ + PPi in the cytosol. ditrans,pentacis-octaprenyl-diphosphate:isopentenyl-diphosphateoctaprenylcistransferase (EC 2.5.1.-, 2.5.1.31), encoded by MXAN_2555. KEGG R08752; MetaNetX MNXR112251.
- ditrans,hexacis-Nonaprenyl diphosphate + Isopentenyldiphosphate => all trans Decaprenyl diphosphate + 3 H+ + PPi in the cytosol. ditrans,hexacis-nonaprenyl-diphosphate:isopentenyl-diphosphatenonaprenylcistransferase (EC 2.5.1.-, 2.5.1.31), encoded by MXAN_2555. KEGG R08753; MetaNetX MNXR139637, MNXR112252.
- all trans Decaprenyl diphosphate + Isopentenyldiphosphate => H+ + PPi + Bactoprenyl diphosphate in the cytosol. di-trans,poly-cis-decaprenyl-diphosphate:isopentenyl-diphosphate undecaprenylcistransferase [c] (EC 2.5.1.-, 2.5.1.31), encoded by MXAN_2555. Rhea 18252; KEGG R07269; MetaNetX MNXR139515, MNXR110952.
- Reduced-flavodoxins + H+ + NADP <=> Oxidized-flavodoxins + NADPH in the cytosol. Flavodoxin--NADP(+) reductase [c] (EC 1.18.1.2, 1.19.1.1), encoded by MXAN_7205 and MXAN_5449. Rhea 50758; MetaNetX MNXR99598.
- O2 + 2 Isobutyryl-CoA + 2 H2O <=> 2 Methacrylyl-CoA in the cytosol. 2-Methylpropanoyl-CoA:oxygen 2,3-oxidoreductase (EC 1.3.99.2), encoded by (MXAN_2379 and MXAN_3048 and MAXN_5895 and MAXN_5921) or MXAN_3739.
- NAD + 3-Hydroxyisobutyrate <=> NADH + H+ + 3-Oxo-2-methylpropanoate in the cytosol. 3-hydroxyacyl-CoA dehydrogenase (EC 1.1.1.35), encoded by xx.
- S-Adenosyl-L-methionine + Cytosine <=> S-Adenosyl-homocysteine + H+ + 5-Methylcytosine in the cytosol. cytosine 5-methyltransferase (EC 2.1.1.37), encoded by xx.